# Cardiolipin Biosynthesis CL(i-12:0/17:0/19:0/19:0) (SMP0665182)

Organism: Rattus norvegicus
Category: Metabolite Pathway / Metabolic
Propagated by homology from SMP0224673

## Description
Cardiolipin (CL) is an important component of the inner mitochondrial membrane where it constitutes about 20% of the total lipid composition. It is essential for the optimal function of numerous enzymes that are involved in mitochondrial energy metabolism (Wikipedia). Cardiolipin biosynthesis occurs mainly in the mitochondria, but there also exists an alternative synthesis route for CDP-diacylglycerol that takes place in the endoplasmic reticulum. This second route may supplement this pathway. All membrane-localized enzymes are coloured dark green in the image. First, dihydroxyacetone phosphate (or glycerone phosphate) from glycolysis is used by the cytosolic enzyme glycerol-3-phosphate dehydrogenase [NAD(+)] to synthesize sn-glycerol 3-phosphate. Second, the mitochondrial outer membrane enzyme glycerol-3-phosphate acyltransferase esterifies an acyl-group to the sn-1 position of sn-glycerol 3-phosphate to form 1-acyl-sn-glycerol 3-phosphate (lysophosphatidic acid or LPA). Third, the enzyme 1-acyl-sn-glycerol-3-phosphate acyltransferase converts LPA into phosphatidic acid (PA or 1,2-diacyl-sn-glycerol 3-phosphate) by esterifying an acyl-group to the sn-2 position of the glycerol backbone. PA is then transferred to the inner mitochondrial membrane to continue cardiolipin synthesis. Fourth, magnesium-dependent phosphatidate cytidylyltransferase catalyzes the conversion of PA into CDP-diacylglycerol. Fifth, CDP-diacylglycerol--glycerol-3-phosphate 3-phosphatidyltransferase synthesizes phosphatidylglycerophosphate (PGP). Sixth, phosphatidylglycerophosphatase and protein-tyrosine phosphatase dephosphorylates PGP to form phosphatidylglycerol (PG). Last, cardiolipin synthase catalyzes the synthesis of cardiolipin by transferring a phosphatidyl group from a second CDP-diacylglycerol to PG. It requires a divalent metal cation cofactor.

## References
PMID 15057822, PMID 22673903, PMID 15489334, PMID 15632090